Path2Models BMID000000140313: Benzoate degradation
Organism: Streptomyces bingchenggensis (strain BCW-1)
27 reactions and 113 genes.
The model assigns no subsystems; reactions are grouped by the KEGG pathway of their KEGG reaction, so a group may be only a fragment of its pathway. Arrows are two-way because the pipeline did not curate directions.

1. (S)-3-Hydroxybutanoyl-CoA hydro-lyase (MNXR1863_i), EC 4.2.1.-, 4.2.1.116, 4.2.1.17, 4.2.1.55
   H2O + crotonoyl-CoA(4-) ⇌ (S)-3-hydroxybutanoyl-CoA(4-)  (intracellular)
   Genes: SBI_01088 or SBI_01673 or SBI_01731 or SBI_02642 or SBI_04870 or MetaCyc_GHKA_1089_MONOMER or MetaCyc_GHKA_1674_MONOMER or MetaCyc_GHKA_1732_MONOMER or MetaCyc_GHKA_2637_MONOMER or MetaCyc_GHKA_3221_MONOMER or MetaCyc_GHKA_3679_MONOMER or MetaCyc_GHKA_4110_MONOMER or MetaCyc_GHKA_4601_MONOMER or MetaCyc_GHKA_4625_MONOMER or MetaCyc_GHKA_4899_MONOMER or MetaCyc_GHKA_6368_MONOMER or MetaCyc_GHKA_8232_MONOMER or MetaCyc_GHKA_8733_MONOMER or MetaCyc_GHKA_9921_MONOMER or MetaCyc_GHKA_9929_MONOMER

2. (S)-3-Hydroxybutanoyl-CoA:NADP+ oxidoreductase (MNXR5688_i), EC 1.1.1.157, 1.1.1.35
   H(+) + acetoacetyl-CoA(4-) + NADPH ⇌ (S)-3-hydroxybutanoyl-CoA(4-) + NADP(+)  (intracellular)
   Genes: SBI_02513 or SBI_02832 or SBI_03766 or SBI_05427 or SBI_09653 or SBI_02642

3. 4-hydroxybenzoate,NADPH:oxygen oxidoreductase (3-hydroxylating) (MNXR230_i), EC 1.14.13.2, 1.14.13.33
   H2O + 3,4-dihydroxybenzoate + NADP(+) ⇌ H(+) + 4-hydroxybenzoate + dioxygen + NADPH  (intracellular)
   Genes: SBI_03082 or MetaCyc_GHKA_3095_MONOMER

4. 4-hydroxybenzoate,NADH:oxygen oxidoreductase (3-hydroxylating) (MNXR14769_i), EC 1.14.13.33
   H2O + 3,4-dihydroxybenzoate + NAD(+) ⇌ H(+) + NADH(2-) + 4-hydroxybenzoate + dioxygen  (intracellular)
   Genes: SBI_03082

5. 4-Hydroxybenzoate:CoA ligase (AMP-forming) (MNXR8588_i), EC 6.2.1.27
   diphosphate(3-) + AMP + 4-hydroxybenzoyl-CoA(4-) ⇌ CoA + 4-hydroxybenzoate + ATP  (intracellular)
   Genes: MetaCyc_GHKA_4900_MONOMER

6. benzene,NADH:oxygene 1,2-oxidoreductase (MNXR7517_i), EC 1.14.12.3
   H(+) + NADH(2-) + benzene + dioxygen ⇌ cis-1,2-dihydrobenzene-1,2-diol + NAD(+)  (intracellular)
   Genes: SBI_00365 or SBI_02592 or SBI_08050

7. 2-Hydroxymuconate semialdehyde:NAD+ 6-oxidoreductase (MNXR55632_i), EC 1.2.1.-, 1.2.1.32, 1.2.1.85
   2-Hydroxymuconate semialdehyde + H2O + NAD(+) ⇌ H(+) + NADH(2-) + (3E)-2-oxohex-3-enedioate  (intracellular)
   Genes: SBI_01538 or MetaCyc_GHKA_1539_MONOMER

8. R03966 (MNXR59574_i), EC 5.3.2.-, 5.3.2.6
   (3E)-2-oxohex-3-enedioate ⇌ (3E)-2-oxohex-3-enedioate  (intracellular)
   Genes: SBI_01537 or SBI_09145 or MetaCyc_GHKA_1538_MONOMER or MetaCyc_GHKA_9227_MONOMER or MetaCyc_GHKA_9285_MONOMER

9. 4-Oxalocrotonate carboxy-lyase (MNXR59375_i), EC 4.1.1.77
   H(+) + (3E)-2-oxohex-3-enedioate ⇌ CO(2) + 2-Hydroxy-2,4-pentadienoate  (intracellular)
   Genes: MetaCyc_GHKA_1537_MONOMER

10. R02601 (MNXR3976_i), EC 4.2.1.-, 4.2.1.80
   H2O + 2-Hydroxy-2,4-pentadienoate ⇌ 4-hydroxy-2-oxopentanoate  (intracellular)
   Genes: SBI_01533 or MetaCyc_GHKA_1534_MONOMER or MetaCyc_GHKA_3538_MONOMER or MetaCyc_GHKA_8728_MONOMER

11. 4-hydroxy-2-oxopentanoate pyruvate-lyase (acetaldehyde-forming) (MNXR2997_i), EC 4.1.3.39
   pyruvate + acetaldehyde ⇌ 4-hydroxy-2-oxopentanoate  (intracellular)
   Genes: SBI_01535 or SBI_09086 or MetaCyc_GHKA_1536_MONOMER or MetaCyc_GHKA_9168_MONOMER

12. 4-Carboxymuconolactone carboxy-lyase (MNXR228_i), EC 4.1.1.44
   H(+) + 2-(carboxylatomethyl)-5-oxo-2,5-dihydro-2-furoate(2-) ⇌ CO(2) + 5-oxo-4,5-dihydro-2-furylacetate  (intracellular)
   Genes: SBI_01342 or SBI_02905 or SBI_03601 or SBI_07267 or MetaCyc_GHKA_1343_MONOMER or MetaCyc_GHKA_2918_MONOMER or MetaCyc_GHKA_3623_MONOMER or MetaCyc_GHKA_5118_MONOMER or MetaCyc_GHKA_6136_MONOMER or MetaCyc_GHKA_7254_MONOMER or MetaCyc_GHKA_7341_MONOMER or MetaCyc_GHKA_9696_MONOMER

13. 4-carboxymethylbut-3-en-4-olide enol-lactonohydrolase (MNXR4008_i), EC 3.1.1.24
   H2O + 5-oxo-4,5-dihydro-2-furylacetate ⇌ H(+) + 3-oxoadipate  (intracellular)
   Genes: SBI_02905 or SBI_07267 or MetaCyc_GHKA_2918_MONOMER or MetaCyc_GHKA_7341_MONOMER

14. 3-oxoadipate:NADP+ oxidoreductase (MNXR7242_i), EC 1.3.1.32
   H(+) + maleylacetate + NADPH ⇌ NADP(+) + 3-oxoadipate  (intracellular)

15. 5-oxo-2,5-dihydrofuran-2-acetate delta3-delat2-isomerase (MNXR3657_i), EC 5.3.3.4
   5-oxo-2,5-dihydro-2-furylacetate ⇌ 5-oxo-4,5-dihydro-2-furylacetate  (intracellular)
   Genes: SBI_09691 or MetaCyc_GHKA_9773_MONOMER

16. R02763 (MNXR59396_i), EC 4.1.1.-
   2-Hydroxymuconate semialdehyde + CO(2) ⇌ 2 H(+) + 3-Carboxy-2-hydroxymuconate semialdehyde  (intracellular)
   Genes: SBI_01527

17. 2,3-Dihydroxybenzoate:oxygen 3,4-oxidoreductase (decyclizing) (MNXR56730_i), EC 1.13.11.14
   H(+) + 3-Carboxy-2-hydroxymuconate semialdehyde ⇌ dioxygen + 2,3-dihydroxybenzoate  (intracellular)
   Genes: SBI_01530

18. Protocatechuate:oxygen 3,4-oxidoreductase (decyclizing) (MNXR4119_i), EC 1.13.11.3
   2 H(+) + 3-carboxy-cis,cis-muconate(3-) ⇌ 3,4-dihydroxybenzoate + dioxygen  (intracellular)
   Genes: SBI_07269 or SBI_07270 or MetaCyc_GHKA_7343_MONOMER or MetaCyc_GHKA_7344_MONOMER

19. Catechol:oxygen 1,2-oxidoreductase(decyclizing) (MNXR1048_i), EC 1.13.11.1
   2 H(+) + cis,cis-muconate ⇌ catechol + dioxygen  (intracellular)
   Genes: SBI_09692 or MetaCyc_GHKA_9774_MONOMER

20. Benzene-1,2,4-triol:oxygen 1,2-oxidoreductase (decyclizing) (MNXR7543_i), EC 1.13.11.37
   2 H(+) + maleylacetate ⇌ dioxygen + benzene-1,2,4-triol  (intracellular)
   Genes: MetaCyc_GHKA_377_MONOMER

21. acetaldehyde:NAD+ oxidoreductase (CoA-acetylating) (MNXR353_i), EC 1.2.1.10
   H(+) + NADH(2-) + acetyl-CoA(4-) ⇌ CoA + acetaldehyde + NAD(+)  (intracellular)
   Genes: SBI_01534 or SBI_09085 or MetaCyc_GHKA_464_MONOMER or MetaCyc_GHKA_469_MONOMER or MetaCyc_GHKA_600_MONOMER or MetaCyc_GHKA_630_MONOMER or MetaCyc_GHKA_749_MONOMER or MetaCyc_GHKA_1427_MONOMER or MetaCyc_GHKA_1535_MONOMER or MetaCyc_GHKA_1549_MONOMER or MetaCyc_GHKA_1579_MONOMER or MetaCyc_GHKA_1944_MONOMER or MetaCyc_GHKA_2314_MONOMER or MetaCyc_GHKA_2724_MONOMER or MetaCyc_GHKA_3443_MONOMER or MetaCyc_GHKA_3455_MONOMER or MetaCyc_GHKA_4668_MONOMER or MetaCyc_GHKA_4669_MONOMER or MetaCyc_GHKA_5108_MONOMER or MetaCyc_GHKA_5955_MONOMER or MetaCyc_GHKA_6348_MONOMER or MetaCyc_GHKA_7285_MONOMER or MetaCyc_GHKA_7671_MONOMER or MetaCyc_GHKA_8203_MONOMER or MetaCyc_GHKA_8730_MONOMER or MetaCyc_GHKA_9167_MONOMER or MetaCyc_GHKA_9823_MONOMER

22. Acetyl-CoA:acetyl-CoA C-acetyltransferase (MNXR341_i), EC 2.3.1.16, 2.3.1.9
   CoA + acetoacetyl-CoA(4-) ⇌ 2 acetyl-CoA(4-)  (intracellular)
   Genes: SBI_01085 or SBI_01735 or SBI_02643 or SBI_03753 or SBI_04550 or SBI_07561 or SBI_09838

23. 4-carboxy-4-hydroxy-2-oxoadipate oxaloacetate-lyase (pyruvate-forming) (MNXR3939_i), EC 4.1.3.17, 4.1.3.-
   pyruvate + oxaloacetate ⇌ 2-hydroxy-4-oxobutane-1,2,4-tricarboxylate  (intracellular)
   Genes: SBI_05192

24. 4-hydroxy-4-methyl-2-oxoglutarate pyruvate-lyase (pyruvate-forming) (MNXR7097_i), EC 4.1.3.17
   2 pyruvate ⇌ 4-hydroxy-4-methyl-2-oxoglutarate(2-)  (intracellular)
   Genes: SBI_05192

25. 2-Carboxy-2,5-dihydro-5-oxofuran-2-acetate lyase (decyclizing) (MNXR3655_i), EC 5.5.1.2
   H(+) + 3-carboxy-cis,cis-muconate(3-) ⇌ 2-(carboxylatomethyl)-5-oxo-2,5-dihydro-2-furoate(2-)  (intracellular)
   Genes: SBI_03174 or SBI_07268 or SBI_08083 or MetaCyc_GHKA_7342_MONOMER or MetaCyc_GHKA_8161_MONOMER

26. 2,5-Dihydro-5-oxofuran-2-acetate lyase (decyclizing) (MNXR3656_i), EC 5.5.1.1
   H(+) + cis,cis-muconate ⇌ 5-oxo-2,5-dihydro-2-furylacetate  (intracellular)
   Genes: SBI_00699 or MetaCyc_GHKA_9775_MONOMER

27. benzoyl-CoA:acceptor oxidoreductase (MNXR56609_i), EC 1.3.7.9
   2 H(+) + reduced ferredoxin + 4-hydroxybenzoyl-CoA(4-) ⇌ oxidized ferredoxin + H2O + benzoyl-CoA  (intracellular)
   Genes: MetaCyc_GHKA_8399_MONOMER

Genes: SBI_01088, SBI_01673, SBI_01731, SBI_02642, SBI_04870, MetaCyc_GHKA_1089_MONOMER, MetaCyc_GHKA_1674_MONOMER, MetaCyc_GHKA_1732_MONOMER, MetaCyc_GHKA_2637_MONOMER, MetaCyc_GHKA_3221_MONOMER, MetaCyc_GHKA_3679_MONOMER, MetaCyc_GHKA_4110_MONOMER, MetaCyc_GHKA_4601_MONOMER, MetaCyc_GHKA_4625_MONOMER, MetaCyc_GHKA_4899_MONOMER, MetaCyc_GHKA_6368_MONOMER, MetaCyc_GHKA_8232_MONOMER, MetaCyc_GHKA_8733_MONOMER, MetaCyc_GHKA_9921_MONOMER, MetaCyc_GHKA_9929_MONOMER, SBI_01085, SBI_01735, SBI_02643, SBI_03753, SBI_04550, SBI_07561, SBI_09838, SBI_01535, SBI_09086, MetaCyc_GHKA_1536_MONOMER, MetaCyc_GHKA_9168_MONOMER, SBI_01533, MetaCyc_GHKA_1534_MONOMER, MetaCyc_GHKA_3538_MONOMER, MetaCyc_GHKA_8728_MONOMER, SBI_00365, SBI_02592, SBI_08050, SBI_03082, MetaCyc_GHKA_3095_MONOMER, SBI_07269, SBI_07270, MetaCyc_GHKA_7343_MONOMER, MetaCyc_GHKA_7344_MONOMER, SBI_05192, SBI_03174, SBI_07268, SBI_08083, MetaCyc_GHKA_7342_MONOMER, MetaCyc_GHKA_8161_MONOMER, SBI_01342, SBI_02905, SBI_03601, SBI_07267, MetaCyc_GHKA_1343_MONOMER, MetaCyc_GHKA_2918_MONOMER, MetaCyc_GHKA_3623_MONOMER, MetaCyc_GHKA_5118_MONOMER, MetaCyc_GHKA_6136_MONOMER, MetaCyc_GHKA_7254_MONOMER, MetaCyc_GHKA_7341_MONOMER, MetaCyc_GHKA_9696_MONOMER, SBI_02513, SBI_02832, SBI_03766, SBI_05427, SBI_09653, SBI_09691, MetaCyc_GHKA_9773_MONOMER, SBI_00699, MetaCyc_GHKA_9775_MONOMER, SBI_09692, MetaCyc_GHKA_9774_MONOMER, SBI_01530, SBI_01537, SBI_09145, MetaCyc_GHKA_1538_MONOMER, MetaCyc_GHKA_9227_MONOMER, MetaCyc_GHKA_9285_MONOMER, SBI_01538, MetaCyc_GHKA_1539_MONOMER, SBI_01534, SBI_09085, MetaCyc_GHKA_464_MONOMER, MetaCyc_GHKA_469_MONOMER, MetaCyc_GHKA_600_MONOMER, MetaCyc_GHKA_630_MONOMER, MetaCyc_GHKA_749_MONOMER, MetaCyc_GHKA_1427_MONOMER, MetaCyc_GHKA_1535_MONOMER, MetaCyc_GHKA_1549_MONOMER, MetaCyc_GHKA_1579_MONOMER, MetaCyc_GHKA_1944_MONOMER, MetaCyc_GHKA_2314_MONOMER, MetaCyc_GHKA_2724_MONOMER, MetaCyc_GHKA_3443_MONOMER, MetaCyc_GHKA_3455_MONOMER, MetaCyc_GHKA_4668_MONOMER, MetaCyc_GHKA_4669_MONOMER, MetaCyc_GHKA_5108_MONOMER, MetaCyc_GHKA_5955_MONOMER, MetaCyc_GHKA_6348_MONOMER, MetaCyc_GHKA_7285_MONOMER, MetaCyc_GHKA_7671_MONOMER, MetaCyc_GHKA_8203_MONOMER, MetaCyc_GHKA_8730_MONOMER, MetaCyc_GHKA_9167_MONOMER, MetaCyc_GHKA_9823_MONOMER, SBI_01527, MetaCyc_GHKA_4900_MONOMER, MetaCyc_GHKA_8399_MONOMER, MetaCyc_GHKA_377_MONOMER, MetaCyc_GHKA_1537_MONOMER